Gut microbiome atlas model msp_0852: Pentose phosphate pathway
Organism: Absiella dolichum (metagenomic species pangenome msp_0852)
15 reactions.
The model file names no subsystems; reactions are grouped by the subsystem or pathway that their identifiers have in BiGG, VMH, KEGG or MetaCyc, so a group may be only a fragment of its pathway.

reaction | equation | compartment | EC | gene rule | PMID
ATP:D-ribose 5-phosphotransferase | ATP + D-Ribose => ADP + ribose-5-phosphate | cytosol | 2.7.1.15 | - | -
ATP:D-ribose-5-phosphate pyrophosphotransferase | ATP + ribose-5-phosphate => AMP + PRPP | cytosol | 2.7.6.1 | - | -
D-Ribose-5-phosphate ketol-isomerase | ribose-5-phosphate <=> D-Ribulose5-phosphate | cytosol | 5.3.1.6 | - | -
6-Phospho-D-gluconate:NADP+ 2-oxidoreductase (decarboxylating) | NADP + 6-Phospho-D-gluconate <=> NADPH + CO2 + D-Ribulose5-phosphate | cytosol | 1.1.1.44 | - | -
D-Ribulose-5-phosphate 3-epimerase | D-Ribulose5-phosphate <=> D-Xylulose5-phosphate | cytosol | 5.1.3.1 | - | -
D-Xylulose 5-phosphate D-glyceraldehyde-3-phosphate-lyase | Phosphate + H+ + D-Xylulose5-phosphate => H2O + Glyceraldehyde3-phosphate + Acetylphosphate | cytosol | 4.1.2.9 | - | -
2-Deoxy-D-ribose-5-phosphate acetaldehyde-lyase | deoxyribose-5-phosphate <=> Acetaldehyde + Glyceraldehyde3-phosphate | cytosol | 4.1.2.4 | - | -
Sedoheptulose-7-phosphate:D-glyceraldehyde-3-phosphate | Glyceraldehyde3-phosphate + Sedoheptulose7-phosphate => ribose-5-phosphate + D-Xylulose5-phosphate | cytosol | 2.2.1.1 | - | -
D-Ribose 1,5-phosphomutase | Ribose 1-phosphate <=> ribose-5-phosphate | cytosol | 5.4.2.2, 5.4.2.7 | - | -
Sedoheptulose-7-phosphate:D-glyceraldehyde-3-phosphate | Glyceraldehyde3-phosphate + Sedoheptulose7-phosphate <=> D-fructose-6-phosphate + D-Erythrose4-phosphate | cytosol | 2.2.1.2 | - | -
2-dehydro-3-deoxy-D-gluconate-6-phosphate | 2-Keto-3-deoxy-6-phosphogluconate <=> Pyruvate + Glyceraldehyde3-phosphate | cytosol | 4.1.2.14 | - | -
2-Deoxy-D-ribose 1-phosphate 1,5-phosphomutase | deoxyribose-1-phosphate <=> deoxyribose-5-phosphate | cytosol | 5.4.2.7 | - | -
Deoxyribokinase | ADP + deoxyribose-5-phosphate <=> ATP + Thyminose | cytosol | 2.7.1.15 | - | -
glyceraldehyde ferredoxin oxidoreductase | H2O + D-Glyceraldehyde + Oxidizedferredoxin <=> H+ + Glycerate + Reducedferredoxin | cytosol | 1.2.7.5 | - | -
glycerate kinase | ATP + Glycerate => ADP + 2-Phospho-D-glycerate | cytosol | 2.7.1.31 | - | -